Metabolic pathways in an organism or community that the file does not name (part 2 of 3)
Subsystem of Geobacillus thermoglucosidasius genome-scale model (biosustain/p-thermo), a genome-scale metabolic model of an organism or community that the file does not name. It holds 613 reactions and 561 genes.

reaction | equation | compartment | EC | gene rule | PMID
R01567 | tRNA(Glu) + Deoxythymidine <=> Thymidylic acid + ADP | cytosol | 2.7.1.21 | Gthg04104 | -
R02094 | tRNA(Glu) + Thymidylic acid <=> Deoxythymidine 5’-diphosphate + ADP | cytosol | 2.7.4.9, 2.7.4.12 | Gthg01606 or Gthg01607 or Gthg03920 | -
R02093 | Deoxythymidine 5’-diphosphate + tRNA(Glu) <=> ADP + dTTP | cytosol | 2.7.4.6 | Gthg02398 or Gthg03789 | -
R02096 | dTTP + Cytidine <=> Deoxythymidine 5’-diphosphate + Cytidine-5’-monophosphate | cytosol | 2.7.1.48 | Gthg02779 | -
R02097 | dTTP + Uridine <=> UMP + Deoxythymidine 5’-diphosphate | cytosol | 2.7.1.48 | Gthg02779 | -
R00158 | tRNA(Glu) + UMP <=> UDP + ADP | cytosol | 2.7.4.4, 2.7.4.14, 2.7.4.22 | Gthg02429 or Gthg00775 | -
R00964 | tRNA(Glu) + Uridine <=> UMP + ADP | cytosol | 2.7.1.48 | Gthg02779 | -
R00965 | UMP + CO2 <=> Orotidylic acid | cytosol | 4.1.1.23 | Gthg00671 | -
R01870 | 5-Phosphoribosyl 1-pyrophosphate + Uracil-6-carboxylic acid <=> Orotidylic acid + Diphosphoric acid | cytosol | 2.4.2.10 | Gthg00672 | -
R01231 | L-Glutamine + H2O + tRNA(Glu) + Xanthylic acid <=> Guanosine 5’-phosphate + Diphosphoric acid + Glutamate + Adenosine 5’-monophosphate | cytosol | 6.3.5.2 | Gthg04334 | -
R05223 | Adenosine-GDP-cobinamide + alpha-Ribazole <=> 5’-Deoxy-5’-adenosylcobalamin + Guanosine 5’-phosphate | cytosol | 2.7.8.26 | Gthg02465 | -
R01354 | Propanoate + tRNA(Glu) <=> Propionyl-adenosine monophosphate + Diphosphoric acid | cytosol | 6.2.1.1, 6.2.1.17 | Gthg03018 or Gthg01248 or Gthg03045 or Gthg03034 | -
R01658 | Prenyl diphosphate + delta3-Methyl-3-butenyl diphosphate <=> Geranyl diphosphate + Diphosphoric acid | cytosol | 2.5.1.1 | Gthg02399 or Gthg02602 | -
R01724 | Orthophosphoric acid + ADP + Diphosphoric acid + Nicotinic acid ribonucleotide <=> 5-Phosphoribosyl 1-pyrophosphate + Niacin + tRNA(Glu) + H2O + H+ | cytosol | 6.3.4.21 | Gthg01431 | -
R02142 | 5-Phosphoribosyl 1-pyrophosphate + Xanthine <=> Xanthylic acid + Diphosphoric acid | cytosol | 2.4.2.8, 2.4.2.22 | Gthg02030 or Gthg03880 | -
R02003 | Geranyl diphosphate + delta3-Methyl-3-butenyl diphosphate <=> Diphosphoric acid + (2E,6E)-Farnesyl diphosphate | cytosol | 2.5.1.10 | Gthg02399 or Gthg02602 | -
R02061 | delta3-Methyl-3-butenyl diphosphate + (2E,6E)-Farnesyl diphosphate <=> (2E,6E,10E)-3,7,11,15-Tetramethylhexadeca-2,6,10,14-tetraen-1-yl diphosphate + Diphosphoric acid | cytosol | 2.5.1.29 | Gthg02399 or Gthg02602 | -
R02473 | Pantoate + 3-Aminopropionic acid + tRNA(Glu) <=> (R)-Pantothenate + Diphosphoric acid + Adenosine 5’-monophosphate | cytosol | 6.3.2.1 | Gthg02365 | -
R03005 | tRNA(Glu) + Nicotinic acid ribonucleotide <=> Deamido-NAD + Diphosphoric acid | cytosol | 2.7.7.1, 2.7.7.18 | Gthg02754 | -
R03035 | Phosphopantetheine + tRNA(Glu) <=> 3’-Dephospho-CoA + Diphosphoric acid | cytosol | 2.7.7.3 | Gthg00616 | -
R03067 | p-Aminobenzoate + 7,8-Dihydropterin pyrophosphate <=> 7,8-Dihydropteroate + Diphosphoric acid | cytosol | 2.5.1.15 | Gthg03872 | -
R03348 | Nicotinic acid ribonucleotide + Diphosphoric acid + CO2 <=> 5-Phosphoribosyl 1-pyrophosphate + Pyridine-2,3-dicarboxylate | cytosol | 2.4.2.19 | Gthg02834 | -
R04292 | Orthophosphoric acid + Pyridine-2,3-dicarboxylate + 2 H2O <=> 3-Hydroxy-2-oxopropyl phosphate + Iminoaspartate | cytosol | 2.5.1.72 | Gthg02833 | -
R01068 | D-Fructose 1,6-bisphosphate <=> Glyceraldehyde 3-phosphate + 3-Hydroxy-2-oxopropyl phosphate | cytosol | 4.1.2.13 | Gthg04098 | -
R01067 | Neuberg ester + Glyceraldehyde 3-phosphate <=> D-Xylulose 5-phosphate + D-Erythrose 4-phosphate | cytosol | 2.2.1.1 | Gthg00906 | -
R01529 | D-Ribulose 5-phosphate <=> D-Xylulose 5-phosphate | cytosol | 5.1.3.1 | Gthg00701 | -
R01639 | tRNA(Glu) + D-Lyxulose <=> D-Xylulose 5-phosphate + ADP | cytosol | 2.7.1.17 | Gthg01372 | -
R01641 | Sedoheptulose 7-phosphate + Glyceraldehyde 3-phosphate <=> D-Ribose 5-phosphate + D-Xylulose 5-phosphate | cytosol | 2.2.1.1 | Gthg00906 | -
R01056 | D-Ribose 5-phosphate <=> D-Ribulose 5-phosphate | cytosol | 5.3.1.6 | Gthg04118 | -
R01528 | 6-Phospho-D-gluconate + NADP+ <=> D-Ribulose 5-phosphate + CO2 + Reduced nicotinamide adenine dinucleotide phosphate + H+ | cytosol | 1.1.1.44, 1.1.1.351 | Gthg00254 or Gthg02547 | -
R05338 | D-Ribulose 5-phosphate + Formalin <=> D-arabino-3-Hexulose 6-phosphate | cytosol | 4.1.2.43 | Gthg00261 | -
R09780 | D-arabino-3-Hexulose 6-phosphate <=> beta-D-Fructose 1,6-bisphosphate | cytosol | 5.3.1.27 | Gthg00260 | -
R01070 | beta-D-Fructose 1,6-bisphosphate <=> Glyceraldehyde 3-phosphate + 3-Hydroxy-2-oxopropyl phosphate | cytosol | 4.1.2.13 | Gthg04098 | -
R01827 | Glyceraldehyde 3-phosphate + Sedoheptulose 7-phosphate <=> beta-D-Fructose 6-phosphate + D-Erythrose 4-phosphate | cytosol | 2.2.1.2 | Gthg04099 | -
R00867 | tRNA(Glu) + Levulose <=> beta-D-Fructose 6-phosphate + ADP | cytosol | 2.7.1.1, 2.7.1.4 | Gthg03629 | -
R01819 | D-Mannose 6-phosphate <=> beta-D-Fructose 6-phosphate | cytosol | 5.3.1.8 | Gthg04171 or Gthg04006 | -
R01830 | Glyceraldehyde 3-phosphate + beta-D-Fructose 6-phosphate <=> D-Xylulose 5-phosphate + D-Erythrose 4-phosphate | cytosol | 2.2.1.1 | Gthg00906 | -
R05850 | L-Ribulose 5-phosphate <=> D-Xylulose 5-phosphate | cytosol | 5.1.3.4 | Gthg01449 | -
R01829 | D-altro-Heptulose 1,7-biphosphate <=> 3-Hydroxy-2-oxopropyl phosphate + D-Erythrose 4-phosphate | cytosol | 4.1.2.13 | Gthg00000 | -
R01826 | H2O + D-Erythrose 4-phosphate + Phosphoenolpyruvic acid <=> 3-Deoxy-D-arabino-hept-2-ulosonate 7-phosphate + Orthophosphoric acid | cytosol | 2.5.1.54 | Gthg03050 | -
R03083 | 3-Deoxy-D-arabino-hept-2-ulosonate 7-phosphate <=> 3-Dehydroquinic acid + Orthophosphoric acid | cytosol | 4.2.3.4 | Gthg02395 | -
R03084 | 3-Dehydroquinic acid <=> 3-Dehydroshikimate + H2O | cytosol | 4.2.1.10 | Gthg02624 | -
R02413 | 3,4,5-Trihydroxy-1-cyclohexenecarboxylic acid + NADP+ <=> 3-Dehydroshikimate + Reduced nicotinamide adenine dinucleotide phosphate + H+ | cytosol | 1.1.1.25, 1.1.1.282 | Gthg02756 | -
R00940 | 2 NADP+ + Tetrahydrofolate <=> Folate + 2 Reduced nicotinamide adenine dinucleotide phosphate + 2 H+ | cytosol | 1.5.1.3 | Gthg01504 | -
R00937 | 2 Nadide + Tetrahydrofolate <=> Folate + 2 Reduced nicotinamide adenine dinucleotide + 2 H+ | cytosol | 1.5.1.3 | Gthg01504 | -
R02235 | Nadide + 7,8-Dihydrofolic acid <=> Folate + Reduced nicotinamide adenine dinucleotide + H+ | cytosol | 1.5.1.3 | Gthg01504 | -
R02236 | 7,8-Dihydrofolic acid + NADP+ <=> Folate + Reduced nicotinamide adenine dinucleotide phosphate + H+ | cytosol | 1.5.1.3 | Gthg01504 | -
R00978 | NADP+ + 2,4-Dioxotetrahydropyrimidine <=> Uracil + Reduced nicotinamide adenine dinucleotide phosphate + H+ | cytosol | 1.3.1.2 | Gthg00993 or Gthg01133 or Gthg00992 or Gthg01134 | -
R01220 | 5,10-Methylene-THF + NADP+ <=> Reduced nicotinamide adenine dinucleotide phosphate + 5,10-Methenyltetrahydrofolate | cytosol | 1.5.1.5 | Gthg02605 | -
R01655 | 5,10-Methenyltetrahydrofolate + H2O <=> 10-Formyltetrahydrofolate + H+ | cytosol | 3.5.4.9 | Gthg02605 | -
R00943 | tRNA(Glu) + Formic acid + Tetrahydrofolate <=> 10-Formyltetrahydrofolate + ADP + Orthophosphoric acid | cytosol | 6.3.4.3 | Gthg01475 | -
R04325 | 10-Formyltetrahydrofolate + N1-(5-Phospho-D-ribosyl)glycinamide <=> Tetrahydrofolate + N-Formyl-GAR | cytosol | 2.1.2.2 | Gthg04356 | -
R01221 | Nadide + Tetrahydrofolate + Gly <=> 5,10-Methylene-THF + CO2 + Ammonia + Reduced nicotinamide adenine dinucleotide + H+ | cytosol | 1.4.4.2, 1.8.1.4, 2.1.2.10 | Gthg02223 or Gthg02579 or Gthg00564 or Gthg02643 or Gthg02642 or Gthg02641 | -
R00945 | L-2-Amino-3-hydroxypropionic acid + H2O <=> 5,10-Methylene-THF + Gly | cytosol | 2.1.2.1 | Gthg04120 | -
R01224 | 5-Methyltetrahydrofolate + NADP+ <=> 5,10-Methylene-THF + Reduced nicotinamide adenine dinucleotide phosphate + H+ | cytosol | 1.5.1.20 | Gthg00270 | -
R01226 | 3-Methyl-2-oxobutyric acid + 5,10-Methylene-THF + H2O <=> Tetrahydrofolate + 2-Dehydropantoate | cytosol | 2.1.2.11 | Gthg02366 | -
R02472 | Pantoate + NADP+ <=> 2-Dehydropantoate + Reduced nicotinamide adenine dinucleotide phosphate + H+ | cytosol | 1.1.1.169 | Gthg00625 or Gthg02902 | -
R01251 | NADP+ + 2-Pyrrolidinecarboxylic acid <=> (S)-1-Pyrroline-5-carboxylate + Reduced nicotinamide adenine dinucleotide phosphate + H+ | cytosol | 1.5.1.2 | Gthg02543 | -
R01392 | Glycerate + NADP+ <=> Hydroxypyruvic acid + Reduced nicotinamide adenine dinucleotide phosphate + H+ | cytosol | 1.1.1.79, 1.1.1.81 | Gthg03271 | -
R01388 | Nadide + Glycerate <=> Hydroxypyruvic acid + Reduced nicotinamide adenine dinucleotide + H+ | cytosol | 1.1.1.26, 1.1.1.29, 1.1.1.81 | Gthg03271 | -
R01034 | 1,2,3-Propanetriol + Nadide <=> 1,3-Dihydroxyacetone + Reduced nicotinamide adenine dinucleotide + H+ | cytosol | 1.1.1.6 | Gthg01179 or Gthg00422 | -
R01088 | Nadide + L-Leucine + H2O <=> 4-Methyl-2-oxopentanoate + Ammonia + Reduced nicotinamide adenine dinucleotide + H+ | cytosol | 1.4.1.9 | Gthg02581 | -
R01090 | 4-Methyl-2-oxopentanoate + Glutamate <=> Oxoglutaric acid + L-Leucine | cytosol | 2.6.1.6, 2.6.1.42, 2.6.1.67 | Gthg02905 | -
R00896 | L-Cysteine + Oxoglutaric acid <=> 3-Mercaptopyruvate + Glutamate | cytosol | 2.6.1.1 | Gthg02360 or Gthg00466 | -
R03105 | 3-Mercaptopyruvate + Sulfurous acid <=> Thiosulfate + Pyruvic acid | cytosol | 2.8.1.2 | Gthg00000 | -
R00750 | 4-Hydroxy-2-oxopentanoate <=> Pyruvic acid + Acetaldehyde | cytosol | 4.1.3.39 | Gthg04766 or Gthg01718 or Gthg02109 | -
R00782 | L-Cysteine + H2O <=> Hydrogen sulfide + Ammonia + Pyruvic acid | cytosol | 4.4.1.1, 4.4.1.8 | Gthg00381 or Gthg02771 | -
R00985 | Ammonia + (3R,4R)-3-[(1-Carboxyethenyl)oxy]-4-hydroxycyclohexa-1,5-diene-1-carboxylate <=> Anthranilate + Pyruvic acid + H2O | cytosol | 4.1.3.27 | Gthg03874 or Gthg02393 | -
R01138 | dATP + Pyruvic acid <=> dADP + Phosphoenolpyruvic acid | cytosol | 2.7.1.40 | Gthg02998 | -
R01137 | tRNA(Glu) + dADP <=> dATP + ADP | cytosol | 2.7.4.6 | Gthg02398 or Gthg03789 | -
R01548 | Cytidine + dATP <=> dADP + Cytidine-5’-monophosphate | cytosol | 2.7.1.48 | Gthg02779 | -
R01547 | tRNA(Glu) + 2’-Deoxyadenosine 5’-phosphate <=> dADP + ADP | cytosol | 2.7.4.3, 2.7.4.11 | Gthg03789 | -
R01549 | Uridine + dATP <=> UMP + dADP | cytosol | 2.7.1.48 | Gthg02779 | -
R00967 | Uridine triphosphate + Uridine <=> UMP + UDP | cytosol | 2.7.1.48 | Gthg02779 | -
R00970 | Uridine + Inosine tripolyphosphate <=> UMP + Inosine 5’-diphosphate | cytosol | 2.7.1.48 | Gthg02779 | -
R00962 | Cytidine + Inosine tripolyphosphate <=> Inosine 5’-diphosphate + Cytidine-5’-monophosphate | cytosol | 2.7.1.48 | Gthg02779 | -
R00513 | Cytidine + tRNA(Glu) <=> ADP + Cytidine-5’-monophosphate | cytosol | 2.7.1.48 | Gthg02779 | -
R00516 | Uridine triphosphate + Cytidine <=> UDP + Cytidine-5’-monophosphate | cytosol | 2.7.1.48 | Gthg02779 | -
R01800 | L-2-Amino-3-hydroxypropionic acid [cytosol] + CDP-1,2-diacylglycerol [extraorganism] <=> Cytidine-5’-monophosphate [cytosol] + L-1-Phosphatidylserine [cytosol] | several | 2.7.8.8 | Gthg03481 or Gthg02761 | -
R02091 | Deoxyguanosine triphosphate + Cytidine <=> 2’-Deoxyguanosine 5’-diphosphate + Cytidine-5’-monophosphate | cytosol | 2.7.1.48 | Gthg02779 | -
R01857 | 2’-Deoxyguanosine 5’-diphosphate + tRNA(Glu) <=> Deoxyguanosine triphosphate + ADP | cytosol | 2.7.4.6 | Gthg02398 or Gthg03789 | -
R01858 | Pyruvic acid + Deoxyguanosine triphosphate <=> 2’-Deoxyguanosine 5’-diphosphate + Phosphoenolpyruvic acid | cytosol | 2.7.1.40 | Gthg02998 | -
R01880 | Deoxyguanosine triphosphate + Uridine <=> UMP + 2’-Deoxyguanosine 5’-diphosphate | cytosol | 2.7.1.48 | Gthg02779 | -
R02090 | tRNA(Glu) + Deoxyguanylic acid <=> 2’-Deoxyguanosine 5’-diphosphate + ADP | cytosol | 2.7.4.8, 2.7.4.12 | Gthg00690 | -
R02327 | dCTP + Uridine <=> UMP + 2’-Deoxycytidine diphosphate | cytosol | 2.7.1.48 | Gthg02779 | -
R01665 | tRNA(Glu) + Deoxycytidylate <=> ADP + 2’-Deoxycytidine diphosphate | cytosol | 2.7.4.14, 2.7.4.25 | Gthg02429 | -
R02326 | tRNA(Glu) + 2’-Deoxycytidine diphosphate <=> ADP + dCTP | cytosol | 2.7.4.6 | Gthg03789 or Gthg02398 | -
R02371 | Cytidine + dCTP <=> Cytidine-5’-monophosphate + 2’-Deoxycytidine diphosphate | cytosol | 2.7.1.48 | Gthg02779 | -
R02372 | Cytidine + 2’-Deoxyuridine 5’-triphosphate <=> 2’-Deoxyuridine 5’-diphosphate + Cytidine-5’-monophosphate | cytosol | 2.7.1.48 | Gthg02779 | -
R04231 | L-Cysteine + D-4’-Phosphopantothenate + CTP <=> (R)-4’-Phosphopantothenoyl-L-cysteine + Diphosphoric acid + Cytidine-5’-monophosphate | cytosol | 6.3.2.5 | Gthg00692 | -
R04030 | CoA-SH + tRNA(Glu) + 2-Succinylbenzoate <=> 2-Succinylbenzoyl-CoA + Diphosphoric acid + Adenosine 5’-monophosphate | cytosol | 6.2.1.26 | Gthg03125 or Gthg01063 | -
R04035 | N1-(5-Phospho-D-ribosyl)-ATP + H2O <=> Diphosphoric acid + Phosphoribosyl-AMP | cytosol | 3.6.1.31 | Gthg03424 | -
R04230 | L-Cysteine + D-4’-Phosphopantothenate + tRNA(Glu) <=> (R)-4’-Phosphopantothenoyl-L-cysteine + Diphosphoric acid + Adenosine 5’-monophosphate | cytosol | 6.3.2.5 | Gthg00692 | -
R05222 | GTP + Adenosyl cobinamide phosphate <=> Diphosphoric acid + Adenosine-GDP-cobinamide | cytosol | 2.7.7.62 | Gthg02466 | -
R05578 | Glutamate + tRNA(Glu) <=> L-Glutamyl-tRNA(Glu) + Diphosphoric acid + Adenosine 5’-monophosphate | cytosol | 6.1.1.17, 6.1.1.24 | Gthg03835 | -
R05617 | all-trans-Octaprenyl diphosphate + 1,4-Dihydroxy-2-naphthoate <=> 2-Demethylmenaquinone + Diphosphoric acid + CO2 | cytosol | 2.5.1.74 | Gthg03131 | -
R04993 | 2-Demethylmenaquinone + S-Adenosylmethionine <=> Menaquinone + S-Adenosylhomocysteine | cytosol | 2.1.1.163 | Gthg02400 | -
R03194 | Uroporphyrinogen III + 2 S-Adenosylmethionine <=> Precorrin 2 + 2 S-Adenosylhomocysteine | cytosol | 2.1.1.107 | Gthg01458 or Gthg04564 or Gthg03893 | -
R03948 | S-Adenosylmethionine + Precorrin 2 <=> Precorrin 3A + S-Adenosylhomocysteine + H+ | cytosol | 2.1.1.130 | Gthg01452 | -
R05217 | Precorrin 3A + Oxygen + Reduced nicotinamide adenine dinucleotide + H+ <=> Precorrin 3B + 9 Nadide + 9 H2O | cytosol | 1.14.13.83 | Gthg02878 | -
R05180 | S-Adenosylmethionine + Precorrin 3B <=> Precorrin 4 + S-Adenosylhomocysteine | cytosol | 2.1.1.131 | Gthg01446 | -
R05181 | Precorrin 4 + S-Adenosylmethionine <=> Precorrin 5 + S-Adenosylhomocysteine | cytosol | 2.1.1.133 | Gthg01453 | -
R05219 | Precorrin 5 + 2 S-Adenosylmethionine + H2O <=> Precorrin 6X + Ethanoic acid + S-Adenosylhomocysteine | cytosol | 2.1.1.152 | Gthg00000 | -
R05150 | Precorrin 6X + Reduced nicotinamide adenine dinucleotide phosphate + H+ <=> NADP+ + Precorrin 6Y | cytosol | 1.3.1.54 | Gthg01448 | -
R05149 | Precorrin 6Y + 2 S-Adenosylmethionine <=> Precorrin-8X + CO2 + 2 S-Adenosylhomocysteine | cytosol | 2.1.1.132 | Gthg01451 | -
R05177 | Precorrin-8X <=> Hydrogenobyrinate | cytosol | 5.4.99.61 | Gthg01449 | -
R05224 | 2 tRNA(Glu) + 2 H2O + Hydrogenobyrinate + 2 L-Glutamine <=> Hydrogenobyrinate a,c diamide + 2 ADP + 2 Orthophosphoric acid + 2 Glutamate | cytosol | 6.3.5.9 | Gthg01455 | -
R05227 | Hydrogenobyrinate a,c diamide + Co(II) + tRNA(Glu) + H2O <=> Cobyrinate a,c-diamide + Orthophosphoric acid + ADP + H+ | cytosol | 6.6.1.2 | Gthg00000 | -
R05218 | 2 Cobyrinate a,c-diamide + FMNH2 <=> 2 Cob(I)yrinic acid a,c-diamide + FMN + 2 H+ | cytosol | 1.16.8.1 | Gthg00000 | -
R05220 | tRNA(Glu) + Cob(I)yrinic acid a,c-diamide <=> Inorganic triphosphate + Adenosyl cobyrinate diamide | cytosol | 2.5.1.17 | Gthg01459 | -
R05225 | 4 tRNA(Glu) + 4 H2O + Adenosyl cobyrinate diamide + 4 L-Glutamine <=> Adenosylcobyric acid + 4 ADP + 4 Orthophosphoric acid + 4 Glutamate | cytosol | 6.3.5.10 | Gthg01456 | -
R06529 | tRNA(Glu) + (R)-1-Aminopropan-2-yl phosphate + Adenosylcobyric acid <=> Adenosyl cobinamide phosphate + ADP + Orthophosphoric acid | cytosol | 6.3.1.10 | Gthg02468 | -
R05221 | tRNA(Glu) + Adenosyl cobinamide <=> Adenosyl cobinamide phosphate + ADP | cytosol | 2.7.1.156 | Gthg02466 | -
R06558 | Adenosyl cobinamide + GTP <=> Adenosyl cobinamide phosphate + Guanosine 5’-diphosphate | cytosol | 2.7.1.156 | Gthg02466 | -
R00615 | H2O + Thiamin pyrophosphate <=> Thiamin monophosphate + Orthophosphoric acid | cytosol | 3.6.1.15 | Gthg02909 | -
R00617 | tRNA(Glu) + Thiamin monophosphate <=> ADP + Thiamin pyrophosphate | cytosol | 2.7.4.16 | Gthg04178 | -
R00616 | tRNA(Glu) + Thiamin pyrophosphate <=> Thiamin triphosphate + ADP | cytosol | 2.7.4.15, 2.7.6.2 | Gthg00702 | -
R07599 | Thiamin pyrophosphate + 3-Methyl-2-oxobutyric acid <=> 2-Methyl-1-hydroxypropyl-TPP + CO2 | cytosol | 1.2.4.4 | Gthg02578 or Gthg02577 | -
R07600 | Lipoamide-E + 2-Methyl-1-hydroxypropyl-TPP <=> Enzyme N6-(S-[2-methylpropanoyl]dihydrolipoyl)lysine + Thiamin pyrophosphate | cytosol | 1.2.4.4 | Gthg02578 or Gthg02577 | -
R02662 | Enzyme N6-(S-[2-methylpropanoyl]dihydrolipoyl)lysine + CoA-SH <=> 2-Methylpropanoyl-CoA + Enzyme N6-(dihydrolipoyl)lysine | cytosol | 2.3.1.168 | Gthg02576 | -
R02570 | [Dihydrolipoyllysine-residue succinyltransferase] S-succinyldihydrolipoyllysine + CoA-SH <=> Succinyl coenzyme A + Enzyme N6-(dihydrolipoyl)lysine | cytosol | 2.3.1.61 | Gthg00522 | -
R03174 | S-(2-Methylbutanoyl)-dihydrolipoamide-E + CoA-SH <=> (S)-2-Methylbutanoyl-CoA + Enzyme N6-(dihydrolipoyl)lysine | cytosol | 2.3.1.168 | Gthg02576 | -
R04097 | S-(3-Methylbutanoyl)-dihydrolipoamide-E + CoA-SH <=> Isovaleryl-CoA + Enzyme N6-(dihydrolipoyl)lysine | cytosol | 2.3.1.168 | Gthg02576 | -
R07618 | Nadide + Enzyme N6-(dihydrolipoyl)lysine <=> Lipoamide-E + Reduced nicotinamide adenine dinucleotide + H+ | cytosol | 1.8.1.4 | Gthg02223 or Gthg00564 or Gthg02579 | -
R07602 | Lipoamide-E + 3-Methyl-1-hydroxybutyl-TPP <=> S-(3-Methylbutanoyl)-dihydrolipoamide-E + Thiamin pyrophosphate | cytosol | 1.2.4.4 | Gthg02578 or Gthg02577 | -
R07601 | Thiamin pyrophosphate + 4-Methyl-2-oxopentanoate <=> 3-Methyl-1-hydroxybutyl-TPP + CO2 | cytosol | 1.2.4.4 | Gthg02577 or Gthg02578 | -
R07603 | Thiamin pyrophosphate + (3S)-3-Methyl-2-oxopentanoate <=> 2-Methyl-1-hydroxybutyl-ThPP + CO2 | cytosol | 1.2.4.4 | Gthg02578 or Gthg02577 | -
R07604 | 2-Methyl-1-hydroxybutyl-ThPP + Lipoamide-E <=> S-(2-Methylbutanoyl)-dihydrolipoamide-E + Thiamin pyrophosphate | cytosol | 1.2.4.4 | Gthg02578 or Gthg02577 | -
R01130 | H2O + Inosine monophosphate + Nadide <=> Xanthylic acid + Reduced nicotinamide adenine dinucleotide + H+ | cytosol | 1.1.1.205 | Gthg03946 | -
R02719 | Xanthylic acid + H2O <=> Xanthosine + Orthophosphoric acid | cytosol | 3.1.3.5 | Gthg03294 or Gthg01523 | -
R02297 | Xanthosine + Orthophosphoric acid <=> Ribose 1-phosphate + Xanthine | cytosol | 2.4.2.1, 2.4.2.- | Gthg01992 or Gthg03427 or Gthg02524 | -
R02294 | Orthophosphoric acid + N-Ribosylnicotinamide <=> Niacinamide + Ribose 1-phosphate | cytosol | 2.4.2.1 | Gthg01992 or Gthg02524 | -
R01268 | Niacinamide + H2O <=> Niacin + Ammonia | cytosol | 3.5.1.19 | Gthg01430 | -
R02295 | Orthophosphoric acid + Nicotinate D-ribonucleoside <=> Niacin + Ribose 1-phosphate + H+ | cytosol | 2.4.2.1 | Gthg01992 or Gthg02524 | -
R04148 | Dimethylbenzimidazole + Nicotinic acid ribonucleotide <=> Niacin + alpha-Ribazole 5’-phosphate + H+ | cytosol | 2.4.2.21 | Gthg01457 | -
R04594 | H2O + alpha-Ribazole 5’-phosphate <=> Orthophosphoric acid + alpha-Ribazole | cytosol | 3.1.3.73 | Gthg02464 | -
R00660 | UDP-N-acetyl-alpha-D-glucosamine + Phosphoenolpyruvic acid <=> UDP-N-acetyl-3-(1-carboxyvinyl)-D-glucosamine + Orthophosphoric acid | cytosol | 2.5.1.7 | Gthg04100 or Gthg04148 | -
R03191 | UDP-N-acetyl-3-(1-carboxyvinyl)-D-glucosamine + Reduced nicotinamide adenine dinucleotide + H+ <=> Nadide + UDP-N-acetylmuramate | cytosol | 1.3.1.98 | Gthg00428 or Gthg00639 | -
R00935 | CoA-SH + (S)-Methylmalonate semialdehyde + Nadide => Propionyl coenzyme A + CO2 + Reduced nicotinamide adenine dinucleotide + H+ | cytosol | 1.2.1.27 | Gthg01271 or Gthg01006 | -
R01163 | L-Histidinal + Nadide + H2O <=> (S)-alpha-Amino-1H-imidazole-4-propionic acid + Reduced nicotinamide adenine dinucleotide + H+ | cytosol | 1.1.1.23 | Gthg03429 | -
R01248 | 2-Pyrrolidinecarboxylic acid + Nadide <=> (S)-1-Pyrroline-5-carboxylate + Reduced nicotinamide adenine dinucleotide + H+ | cytosol | 1.5.1.2 | Gthg02543 | -
R01434 | 3-Methyl-2-oxobutyric acid + Ammonia + Reduced nicotinamide adenine dinucleotide + H+ <=> Nadide + H2O + 2-Amino-3-methylbutyric acid | cytosol | 1.4.1.9, 1.4.1.23 | Gthg02581 | -
R01214 | 3-Methyl-2-oxobutyric acid + Glutamate <=> Oxoglutaric acid + 2-Amino-3-methylbutyric acid | cytosol | 2.6.1.6, 2.6.1.42 | Gthg02905 | -
R01155 | Oxoglutaric acid + 1,4-Diaminobutane <=> 4-Aminobutanal + Glutamate | cytosol | 2.6.1.29, 2.6.1.82 | Gthg03562 or Gthg03232 or Gthg01100 or Gthg03236 or Gthg00536 | -
R01648 | 4-Aminobutanoic acid + Oxoglutaric acid <=> 4-Oxobutanoate + Glutamate | cytosol | 2.6.1.19 | Gthg01316 or Gthg01320 | -
R02199 | (3S)-3-Methyl-2-oxopentanoate + Glutamate <=> Oxoglutaric acid + 2-Amino-3-methylvaleric acid | cytosol | 2.6.1.42 | Gthg02905 | -
R02283 | 2-Acetamido-5-oxopentanoate + Glutamate <=> Oxoglutaric acid + N2-Acetyl-L-ornithine | cytosol | 2.6.1.11 | Gthg00308 | -
R03243 | Imidazole-acetol phosphate + Glutamate <=> Oxoglutaric acid + L-Histidinol phosphate | cytosol | 2.6.1.9 | Gthg02387 | -
R04173 | 3-Phosphonooxypyruvic acid + Glutamate <=> O-Phospho-L-serine + Oxoglutaric acid | cytosol | 2.6.1.52 | Gthg00181 | -
R04467 | Glutamate + L-2-Acetamido-6-oxoheptanedioate <=> Oxoglutaric acid + N2-Acetyl-LL-2,6-diaminopimelate | cytosol | 2.6.1.- | Gthg00000 | -
R01197 | 2 Oxidized ferredoxin + Oxoglutaric acid + CoA-SH <=> Succinyl coenzyme A + CO2 + 2 H+ + 2 Reduced ferredoxin | cytosol | 1.2.7.3 | Gthg00000 | -
R08689 | 2-C-Methyl-D-erythritol 2,4-cyclodiphosphate + 2 Reduced ferredoxin <=> 2 Oxidized ferredoxin + (E)-4-Hydroxy-3-methylbut-2-en-1-yl diphosphate + H2O | cytosol | 1.17.7.1 | Gthg02689 | -
R05884 | H+ + Reduced nicotinamide adenine dinucleotide phosphate + (E)-4-Hydroxy-3-methylbut-2-en-1-yl diphosphate <=> delta3-Methyl-3-butenyl diphosphate + NADP+ + H2O | cytosol | 1.17.1.2 | Gthg02701 | -
R08209 | (E)-4-Hydroxy-3-methylbut-2-en-1-yl diphosphate + Reduced nicotinamide adenine dinucleotide + H+ <=> Nadide + delta3-Methyl-3-butenyl diphosphate + H2O | cytosol | 1.17.1.2 | Gthg02701 | -
R01975 | (S)-3-Hydroxybutyryl-CoA + Nadide <=> Acetoacetyl coenzyme A + Reduced nicotinamide adenine dinucleotide + H+ | cytosol | 1.1.1.35 | Gthg03320 or Gthg02235 | -
R01976 | (S)-3-Hydroxybutyryl-CoA + NADP+ <=> Acetoacetyl coenzyme A + Reduced nicotinamide adenine dinucleotide phosphate + H+ | cytosol | 1.1.1.157 | Gthg04087 or Gthg02237 or Gthg00895 or Gthg01250 | -
R01775 | Reduced nicotinamide adenine dinucleotide phosphate + Aspartate beta-semialdehyde + H+ <=> 2-Amino-4-hydroxybutyric acid + NADP+ | cytosol | 1.1.1.3 | Gthg03270 | -
R01777 | 2-Amino-4-hydroxybutyric acid + Succinyl coenzyme A <=> O4-Succinyl-L-homoserine + CoA-SH | cytosol | 2.3.1.46 | Gthg01474 | -
R00927 | 2-Methyl-3-acetoacetyl-CoA + CoA-SH <=> Acetyl-CoA + Propionyl coenzyme A | cytosol | 2.3.1.9, 2.3.1.16 | Gthg04086 or Gthg02236 or Gthg03319 or Gthg00896 or Gthg01252 | -
R01177 | Butyryl-CoA + Acetyl-CoA <=> 3-Ketohexanoyl-CoA + CoA-SH | cytosol | 2.3.1.9, 2.3.1.16 | Gthg02236 or Gthg04086 or Gthg03319 or Gthg01252 or Gthg00896 | -
R04748 | Nadide + (S)-Hydroxyhexanoyl-CoA <=> 3-Ketohexanoyl-CoA + Reduced nicotinamide adenine dinucleotide + H+ | cytosol | 1.1.1.35, 1.1.1.211 | Gthg03320 | -
R02549 | Nadide + H2O + 4-Aminobutanal <=> 4-Aminobutanoic acid + Reduced nicotinamide adenine dinucleotide + H+ | cytosol | 1.2.1.3, 1.2.1.19, 1.2.1.- | Gthg03623 or Gthg01731 or Gthg02238 or Gthg00424 or Gthg02106 or Gthg02250 or Gthg03217 or Gthg04717 or Gthg04522 | -
R01986 | 4-Aminobutanal + NADP+ + H2O <=> 4-Aminobutanoic acid + Reduced nicotinamide adenine dinucleotide phosphate + H+ | cytosol | 1.2.1.3 | Gthg00424 or Gthg03623 or Gthg02238 or Gthg03217 or Gthg02250 or Gthg02106 or Gthg04522 | -
R01899 | NADP+ + 1-Hydroxypropane-1,2,3-tricarboxylic acid <=> Oxalosuccinic acid + Reduced nicotinamide adenine dinucleotide phosphate + H+ | cytosol | 1.1.1.42 | Gthg02993 | -
R02736 | NADP+ + beta-D-Glucose 6-phosphate <=> Reduced nicotinamide adenine dinucleotide phosphate + 6-Phospho-D-glucono-1,5-lactone + H+ | cytosol | 1.1.1.49, 1.1.1.363 | Gthg00255 or Gthg02546 | -
R00858 | Sulfurous acid + 3 Reduced nicotinamide adenine dinucleotide phosphate + 3 H+ <=> Hydrogen sulfide + 3 NADP+ + 3 H2O | cytosol | 1.8.1.2 | Gthg00000 | -
R03192 | UDP-N-acetyl-3-(1-carboxyvinyl)-D-glucosamine + Reduced nicotinamide adenine dinucleotide phosphate + H+ <=> NADP+ + UDP-N-acetylmuramate | cytosol | 1.3.1.98 | Gthg00428 or Gthg00639 | -
R03193 | tRNA(Glu) + L-Alanine + UDP-N-acetylmuramate <=> ADP + Orthophosphoric acid + UDP-N-acetylmuramoyl-L-alanine | cytosol | 6.3.2.8 | Gthg03056 | -
R00762 | H2O + D-Fructose 1,6-bisphosphate <=> Orthophosphoric acid + Neuberg ester | cytosol | 3.1.3.11 | Gthg04101 | -
R01126 | Inosine monophosphate + H2O <=> Inosine + Orthophosphoric acid | cytosol | 3.1.3.5 | Gthg01523 or Gthg03294 | -
R01150 | 2 D-2-Aminopropionic acid + tRNA(Glu) <=> D-Alanyl-D-alanine + ADP + Orthophosphoric acid | cytosol | 6.3.2.4 | Gthg04272 | -
R01174 | Butanoylphosphate + CoA-SH <=> Butyryl-CoA + Orthophosphoric acid | cytosol | 2.3.1.19 | Gthg02582 | -
R01714 | O5-(1-Carboxyvinyl)-3-phosphoshikimate <=> (3R,4R)-3-[(1-Carboxyethenyl)oxy]-4-hydroxycyclohexa-1,5-diene-1-carboxylate + Orthophosphoric acid | cytosol | 4.2.3.5 | Gthg02396 | -
R01717 | (3R,4R)-3-[(1-Carboxyethenyl)oxy]-4-hydroxycyclohexa-1,5-diene-1-carboxylate <=> Isochorismic acid | cytosol | 5.4.4.2 | Gthg03726 or Gthg03130 | -
R08165 | Oxoglutaric acid + Isochorismic acid <=> CO2 + 5-Enolpyruvoyl-6-hydroxy-2-succinylcyclohex-3-ene-1-carboxylate | cytosol | 2.2.1.9 | Gthg03129 | -
R08166 | 5-Enolpyruvoyl-6-hydroxy-2-succinylcyclohex-3-ene-1-carboxylate <=> Pyruvic acid + (1R,6R)-6-Hydroxy-2-succinylcyclohexa-2,4-diene-1-carboxylate | cytosol | 4.2.99.20 | Gthg00000 | -
R04031 | (1R,6R)-6-Hydroxy-2-succinylcyclohexa-2,4-diene-1-carboxylate <=> 2-Succinylbenzoate + H2O | cytosol | 4.2.1.113 | Gthg00436 | -
R01286 | H2O + L-Cystathionine <=> L-2-Amino-4-mercaptobutyric acid + Ammonia + Pyruvic acid | cytosol | 4.4.1.8 | Gthg00381 or Gthg02771 | -
R01291 | S-D-Ribosyl-L-homocysteine <=> L-2-Amino-4-mercaptobutyric acid + (4S)-4,5-Dihydroxypentan-2,3-dione | cytosol | 4.4.1.21 | Gthg03109 | -
R04405 | Tetrahydropteroyltri-L-glutamate + L-2-Amino-4-mercaptobutyric acid <=> Tetrahydropteroyltri-L-glutamate + Methionine | cytosol | 2.1.1.14 | Gthg00000 | -
R10305 | O3-Acetyl-L-serine + L-2-Amino-4-mercaptobutyric acid <=> L-Cystathionine + Ethanoic acid | cytosol | - | Gthg02771 | -
R02733 | H2O + N2-Acetyl-LL-2,6-diaminopimelate <=> LL-2,6-Diaminoheptanedioate + Ethanoic acid | cytosol | 3.5.1.47 | Gthg00549 | -
R03217 | O-Acetyl-L-homoserine + L-Cysteine <=> L-Cystathionine + Ethanoic acid | cytosol | 2.5.1.48 | Gthg00380 | -
R10343 | Succinyl coenzyme A + Ethanoic acid <=> Acetyl-CoA + Butanedionic acid | cytosol | 2.8.3.18 | Gthg00000 | -
R01360 | HMG-CoA <=> Acetoacetate + Acetyl-CoA | cytosol | 4.1.3.4 | Gthg01949 | -
R03778 | Octanoyl-CoA + Acetyl-CoA <=> 3-Oxodecanoyl-CoA + CoA-SH | cytosol | 2.3.1.16 | Gthg03319 or Gthg02236 or Gthg00896 | -
R04743 | (S)-Hydroxydecanoyl-CoA + Nadide <=> 3-Oxodecanoyl-CoA + Reduced nicotinamide adenine dinucleotide + H+ | cytosol | 1.1.1.35, 1.1.1.211 | Gthg03320 | -
R03012 | L-Histidinol + Nadide <=> L-Histidinal + Reduced nicotinamide adenine dinucleotide + H+ | cytosol | 1.1.1.23 | Gthg03429 | -
R04198 | delta1-Piperidine-2,6-dicarboxylate + Nadide <=> (2S,4S)-4-Hydroxy-2,3,4,5-tetrahydrodipicolinate + Reduced nicotinamide adenine dinucleotide + H+ | cytosol | 1.17.1.8 | Gthg02372 | -
R04203 | Nadide + (2S,3S)-3-Hydroxy-2-methylbutanoyl-CoA <=> 2-Methyl-3-acetoacetyl-CoA + Reduced nicotinamide adenine dinucleotide + H+ | cytosol | 1.1.1.35, 1.1.1.178 | Gthg03320 | -
R04426 | 2-D-threo-Hydroxy-3-carboxy-isocaproate + Nadide <=> 2-Oxo-4-methyl-3-carboxypentanoate + Reduced nicotinamide adenine dinucleotide + H+ | cytosol | 1.1.1.85 | Gthg02900 | -
R04737 | Nadide + (S)-3-Hydroxyhexadecanoyl-CoA <=> 3-Oxopalmitoyl-CoA + Reduced nicotinamide adenine dinucleotide + H+ | cytosol | 1.1.1.35, 1.1.1.211 | Gthg03320 | -
R03991 | Myristoyl-CoA + Acetyl-CoA <=> 3-Oxopalmitoyl-CoA + CoA-SH | cytosol | 2.3.1.16, 2.3.1.155 | Gthg02236 or Gthg00896 or Gthg03319 | -
R03858 | Lauroyl-CoA + Acetyl-CoA <=> 3-Oxotetradecanoyl-CoA + CoA-SH | cytosol | 2.3.1.16 | Gthg03319 or Gthg02236 or Gthg00896 | -
R04739 | (S)-3-Hydroxytetradecanoyl-CoA + Nadide <=> 3-Oxotetradecanoyl-CoA + Reduced nicotinamide adenine dinucleotide | cytosol | 1.1.1.35, 1.1.1.211 | Gthg03320 | -
R04741 | (S)-3-Hydroxydodecanoyl-CoA + Nadide <=> 3-Oxododecanoyl-CoA + Reduced nicotinamide adenine dinucleotide + H+ | cytosol | 1.1.1.35, 1.1.1.211 | Gthg03320 | -
R04742 | Acetyl-CoA + Decanoyl-CoA <=> 3-Oxododecanoyl-CoA + CoA-SH | cytosol | 2.3.1.16 | Gthg02236 or Gthg00896 or Gthg03319 | -
R04364 | H2O + Acetyl-CoA + delta1-Piperidine-2,6-dicarboxylate <=> CoA-SH + L-2-Acetamido-6-oxoheptanedioate | cytosol | 2.3.1.89, 2.3.1.- | Gthg00548 | -
R04747 | Acetyl-CoA + Hexanoyl-CoA <=> 3-Oxooctanoyl-CoA + CoA-SH | cytosol | 2.3.1.16 | Gthg03319 or Gthg00896 or Gthg02236 | -
R04745 | Nadide + (S)-3-Hydroxycapryloyl-CoA <=> 3-Oxooctanoyl-CoA + Reduced nicotinamide adenine dinucleotide + H+ | cytosol | 1.1.1.35, 1.1.1.211 | Gthg03320 | -
R05705 | FMNH2 + Nadide <=> Reduced nicotinamide adenine dinucleotide + H+ + FMN | cytosol | 1.5.1.39, 1.5.1.41, 1.5.1.42, 1.5.1.- | Gthg02933 or Gthg03633 or Gthg00870 or Gthg03741 or Gthg04180 | -
R07168 | 5-Methyltetrahydrofolate + Nadide <=> 5,10-Methylene-THF + Reduced nicotinamide adenine dinucleotide + H+ | cytosol | 1.5.1.20 | Gthg00270 | -
R04125 | Tetrahydrofolate + S-Aminomethyldihydrolipoylprotein <=> 5,10-Methylene-THF + [H Protein]-dihydrolipoyllysine + Ammonia | cytosol | 2.1.2.10 | Gthg02643 | -
R08549 | CoA-SH + Nadide + Oxoglutaric acid <=> CO2 + Reduced nicotinamide adenine dinucleotide + H+ + Succinyl coenzyme A | cytosol | 1.2.4.2, 1.8.1.4, 2.3.1.61 | Gthg00521 or Gthg00522 or Gthg02223 or Gthg00564 or Gthg02579 | -